Generated by homology with MetaCyc database (JunGeng/Microbiota-D3): TCA cycle I (prokaryotic)
Organism: Turicibacter sanguinis
3 reactions and 2 genes.

1. fumarase;fumarate hydratase;fumarase C;fumarase A;fumarase B, EC 4.2.1.2
   (S)-malate <=> fumarate + H2O  (system)
   Genes: WP_055275257.1

2. citrate hydro-lyase;citrate dehydratase;citrate hydro-lyase (cis-aconitate-forming);aconitase;aconitate hydratase;Cytoplasmic aconitate hydratase
   citrate <=> cis-aconitate + H2O  (system)
   Genes: WP_055275787.1

3. D-threo-isocitrate hydro-lyase (cis-aconitate-forming);aconitate hydratase;aconitase
   cis-aconitate + H2O <=> D-threo-isocitrate  (system)
   Genes: WP_055275787.1